One subsystem of GCA_900637515.1 (dienerlab/2026_strain_course), a genome-scale metabolic model of an organism or community that the file does not name: 5 reactions and 2 genes.

reaction | equation | compartment | EC | gene rule | PMID
alpha-D-Glucose 1-phosphate 1,6-phosphomutase | Glucose-1-phosphate <=> D-glucose-6-phosphate | cytosol | 5.4.2.2 | LR134375_1_1596 | -
D-Ribose 1,5-phosphomutase | Ribose 1-phosphate <=> ribose-5-phosphate | cytosol | 5.4.2.2 | LR134375_1_1130 or LR134375_1_1596 | -
alpha-D-Hexose 1-phosphate 1,6-phosphomutase | alpha-D-Hexose 1-phosphate <=> alpha-D-Hexose 6-phosphate | cytosol | 5.4.2.2 | LR134375_1_1596 | -
alpha-D-glucose 1,6-phosphomutase | Glucose-1-phosphate <=> beta-D-Glucose 6-phosphate | cytosol | 5.4.2.2 | LR134375_1_1596 | -
D-Ribose 1,5-phosphomutase | Ribose 1-phosphate <=> alpha-D-Ribose 5-phosphate | cytosol | 5.4.2.2 | LR134375_1_1130 or LR134375_1_1596 | -

Subsystem: dTDP-L-rhamnose biosynthesis